Citrate cycle (TCA cycle) in Saccharomyces cerevisiae S288C
Subsystem of iFF708 (Sophlechim/Modelagem-in-silico-de-plataformas-microbianas-em-escala-gen-mica), a genome-scale metabolic model of Saccharomyces cerevisiae S288C. It holds 15 reactions and 12 genes.

1. Isocitrate dehydrogenase [NADP] (IDP3_1), EC 1.1.1.42
   NADP(+)_C21H28N7O17P3 + isocitrate_C6H8O7 -> NADPH_C21H30N7O17P3 + oxalosuccinate_C6H6O7  (cytosol)
   Genes: IDP3

2. Isocitrate dehydrogenase [NADP] (IDP3_2), EC 1.1.1.42
   oxalosuccinate_C6H6O7 -> CO2_CO2 + 2-oxoglutarate_C5H6O5  (cytosol)
   Genes: IDP3

3. Isocitrate dehydrogenase [NADP], cytoplasmic (IDP2_2), EC 1.1.1.42
   oxalosuccinate_C6H6O7 -> CO2_CO2 + 2-oxoglutarate_C5H6O5  (cytosol)
   Genes: IDP2

4. Citrate synthase 3 (CIT3), EC 2.3.3.1
   oxaloacetate_C4H4O5 + acetyl-CoA_C23H38N7O17P3S -> citrate_C6H8O7 + coenzyme A_C21H36N7O16P3S  (mitochondrion)
   Genes: CIT3

5. Probable aconitate hydratase 2 (ACO2), EC 4.2.1.3
   citrate_C6H8O7 <-> isocitrate_C6H8O7  (mitochondrion)
   Genes: ACO2

6. Isocitrate dehydrogenase [NADP], mitochondrial (IDP1_1), EC 1.1.1.42
   isocitrate_C6H8O7 + NADP(+)_C21H28N7O17P3 -> NADPH_C21H30N7O17P3 + oxalosuccinate_C6H6O7  (mitochondrion)
   Genes: IDP1

7. Isocitrate dehydrogenase [NADP], mitochondrial (IDP1_2), EC 1.1.1.42
   oxalosuccinate_C6H6O7 -> CO2_CO2 + 2-oxoglutarate_C5H6O5  (mitochondrion)
   Genes: IDP1

8. Alpha-ketoglutarate dehydrogenase (KGD1), EC 1.2.4.2
   2-oxoglutarate_C5H6O5 + coenzyme A_C21H36N7O16P3S + NAD(+)_C21H27N7O14P2 -> CO2_CO2 + succinyl-CoA_C25H40N7O19P3S + NADH_C21H29N7O14P2  (mitochondrion)
   Genes: KGD1

9. Succinyl-CoA ligase [ADP-forming] subunit beta, mitochondrial (LSC2), EC 6.2.1.5
   ATP_C10H16N5O13P3 + succinate_C4H6O4 + coenzyme A_C21H36N7O16P3S <-> phosphate_H3O4P + ADP_C10H15N5O10P2 + succinyl-CoA_C25H40N7O19P3S  (mitochondrion)
   Genes: LSC2

10. Succinyl-CoA ligase [ADP-forming] subunit alpha, mitochondrial (LSC1), EC 6.2.1.5
   ATP_C10H16N5O13P3 + itaconate_C5H6O4 + coenzyme A_C21H36N7O16P3S <-> phosphate_H3O4P + ADP_C10H15N5O10P2 + itaconyl-CoA_C26H40N7O19P3S  (mitochondrion)
   Genes: LSC1

11. Isocitrate dehydrogenase [NAD] subunit 1, mitochondrial (IDH1), EC 1.1.1.41
   isocitrate_C6H8O7 + NAD(+)_C21H27N7O14P2 -> CO2_CO2 + 2-oxoglutarate_C5H6O5 + NADH_C21H29N7O14P2  (mitochondrion)
   Genes: IDH1

12. Aconitate hydratase, mitochondrial (ACO1), EC 4.2.1.3
   citrate_C6H8O7 <-> isocitrate_C6H8O7  (mitochondrion)
   Genes: ACO1

13. Citrate synthase, peroxisomal (CIT2), EC 2.3.3.1
   acetyl-CoA_C23H38N7O17P3S + oxaloacetate_C4H4O5 -> citrate_C6H8O7 + coenzyme A_C21H36N7O16P3S  (cytosol)
   Genes: CIT2

14. Citrate synthase, mitochondrial (CIT1), EC 2.3.3.1
   oxaloacetate_C4H4O5 + acetyl-CoA_C23H38N7O17P3S -> citrate_C6H8O7 + coenzyme A_C21H36N7O16P3S  (mitochondrion)
   Genes: CIT1

15. Isocitrate dehydrogenase [NADP], cytoplasmic (IDP2_1), EC 1.1.1.42
   NADP(+)_C21H28N7O17P3 + isocitrate_C6H8O7 -> NADPH_C21H30N7O17P3 + oxalosuccinate_C6H6O7  (cytosol)
   Genes: IDP2

Genes: IDP3, IDP1, IDH1, CIT3, CIT2, CIT1, ACO2, ACO1, IDP2, LSC2, LSC1, KGD1